A KEGG organism pathway
Organism: Marinobacter sp. Arc7-DN-1 (Prokaryotes > Bacteria > other Gammaproteobacteria > Marinobacter)
The steps and any description are KEGG's general ones. This genome's genes are matched to them by orthology.

Reaction sequence 1:
1. Pyruvate + Thiamin diphosphate => 2-(alpha-Hydroxyethyl)thiamine diphosphate. Pyruvate + Thiamin diphosphate <=> 2-(alpha-Hydroxyethyl)thiamine diphosphate + CO2 (R00014, EC 1.2.4.1). Catalysed by pyruvate dehydrogenase E1 component: aceE (D0851_09225).
2. 2-(alpha-Hydroxyethyl)thiamine diphosphate + Enzyme N6-(lipoyl)lysine <=> [Dihydrolipoyllysine-residue acetyltransferase] S-acetyldihydrolipoyllysine + Thiamin diphosphate (R03270, EC 1.2.4.1). Catalysed by pyruvate dehydrogenase E1 component: aceE.
3. [Dihydrolipoyllysine-residue acetyltransferase] S-acetyldihydrolipoyllysine => Acetyl-CoA + Enzyme N6-(dihydrolipoyl)lysine. Acetyl-CoA + Enzyme N6-(dihydrolipoyl)lysine <=> CoA + [Dihydrolipoyllysine-residue acetyltransferase] S-acetyldihydrolipoyllysine (R02569, EC 2.3.1.12). Catalysed by pyruvate dehydrogenase E2 component (dihydrolipoyllysine-residue acetyltransferase): aceF (D0851_09220).
Alternative to steps 1-3: Pyruvate => Acetyl-CoA. Pyruvate + CoA + NAD+ <=> Acetyl-CoA + CO2 + NADH + H+ (R00209, EC 1.2.1.104). Catalysed by pyruvate dehydrogenase E1 component: aceE; dihydrolipoyl dehydrogenase: lpdA (D0851_00970), D0851_10290; pyruvate dehydrogenase E2 component (dihydrolipoyllysine-residue acetyltransferase): aceF. Alternatively: 2 Reduced ferredoxin + Acetyl-CoA + CO2 + 2 H+ <=> 2 Oxidized ferredoxin + Pyruvate + CoA (R01196, EC 1.2.7.1). Catalysed by pyruvate-ferredoxin/flavodoxin oxidoreductase: nifJ (D0851_10950), nifJ (D0851_18405). Alternatively: Pyruvate + CoA + Oxidized flavodoxin <=> Acetyl-CoA + CO2 + Reduced flavodoxin (R10866, EC 1.2.8.1). Catalysed by pyruvate-ferredoxin/flavodoxin oxidoreductase: nifJ.
4. Enzyme N6-(dihydrolipoyl)lysine <=> Enzyme N6-(lipoyl)lysine. Enzyme N6-(dihydrolipoyl)lysine + NAD+ <=> Enzyme N6-(lipoyl)lysine + NADH + H+ (R07618, EC 1.8.1.4). Catalysed by dihydrolipoyl dehydrogenase: lpdA, D0851_10290.

Reaction sequence 2:
1. Octanoyl-[acp] => [Lipoyl-carrier protein E2]-N6-octanoyl-L-lysine. Octanoyl-[acp] + Lipoyl-carrier protein E2 <=> [Lipoyl-carrier protein E2]-N6-octanoyl-L-lysine + Acyl-carrier protein (R12427, EC 2.3.1.181). Catalysed by lipoyl(octanoyl) transferase: lipB (D0851_17115).
2. [Lipoyl-carrier protein E2]-N6-octanoyl-L-lysine => Enzyme N6-(dihydrolipoyl)lysine. [Lipoyl-carrier protein E2]-N6-octanoyl-L-lysine + [Fe-S] cluster scaffold protein carrying a [4Fe-4S]2+ cluster + 2 S-Adenosyl-L-methionine + 2 Reduced [2Fe-2S] ferredoxin + 8 H+ <=> Enzyme N6-(dihydrolipoyl)lysine + [Fe-S] cluster scaffold protein + 2 Hydrogen sulfide + 4 Fe2+ + 2 L-Methionine + 2 5'-Deoxyadenosine + 2 Oxidized [2Fe-2S] ferredoxin (R12423, EC 2.8.1.8). Catalysed by lipoyl synthase: lipA (D0851_17245).
3. From the substrate of step 1: Octanoyl-[acp] => [Glycine cleavage system H]-N6-octanoyl-L-lysine. Octanoyl-[acp] + Glycine cleavage system H <=> [Glycine cleavage system H]-N6-octanoyl-L-lysine + Acyl-carrier protein (R12428, EC 2.3.1.181). Catalysed by lipoyl(octanoyl) transferase: lipB.
4. [Glycine cleavage system H]-N6-octanoyl-L-lysine => Dihydrolipoylprotein. [Glycine cleavage system H]-N6-octanoyl-L-lysine + [Fe-S] cluster scaffold protein carrying a [4Fe-4S]2+ cluster + 2 S-Adenosyl-L-methionine + 2 Reduced [2Fe-2S] ferredoxin + 8 H+ <=> Dihydrolipoylprotein + [Fe-S] cluster scaffold protein + 2 Hydrogen sulfide + 4 Fe2+ + 2 L-Methionine + 2 5'-Deoxyadenosine + 2 Oxidized [2Fe-2S] ferredoxin (R12424, EC 2.8.1.8). Catalysed by lipoyl synthase: lipA.

Further reactions:
Dihydrolipoylprotein <=> Lipoylprotein. Dihydrolipoylprotein + NAD+ <=> Lipoylprotein + NADH + H+ (R03815, EC 1.8.1.4). Catalysed by dihydrolipoyl dehydrogenase: lpdA, D0851_10290.
Links Enzyme N6-(dihydrolipoyl)lysine + 2-Methylpropanoyl-CoA and [Dihydrolipoyllysine-residue (2-methylpropanoyl)transferase] S-(2-methylpropanoyl)dihydrolipoyllysine. 2-Methylpropanoyl-CoA + Enzyme N6-(dihydrolipoyl)lysine <=> CoA + [Dihydrolipoyllysine-residue (2-methylpropanoyl)transferase] S-(2-methylpropanoyl)dihydrolipoyllysine (R02662, EC 2.3.1.168). Catalysed by 2-oxoisovalerate dehydrogenase E2 component (dihydrolipoyl transacylase): D0851_14700.
Links Enzyme N6-(dihydrolipoyl)lysine + (S)-2-Methylbutanoyl-CoA and [Dihydrolipoyllysine-residue (2-methylpropanoyl)transferase] S-(2-methylbutanoyl)dihydrolipoyllysine. (S)-2-Methylbutanoyl-CoA + Enzyme N6-(dihydrolipoyl)lysine <=> CoA + [Dihydrolipoyllysine-residue (2-methylpropanoyl)transferase] S-(2-methylbutanoyl)dihydrolipoyllysine (R03174, EC 2.3.1.168). Catalysed by 2-oxoisovalerate dehydrogenase E2 component (dihydrolipoyl transacylase): D0851_14700.
Links Enzyme N6-(dihydrolipoyl)lysine + 3-Methylbutanoyl-CoA and [Dihydrolipoyllysine-residue (2-methylpropanoyl)transferase] S-(3-methylbutanoyl)dihydrolipoyllysine. 3-Methylbutanoyl-CoA + Enzyme N6-(dihydrolipoyl)lysine <=> CoA + [Dihydrolipoyllysine-residue (2-methylpropanoyl)transferase] S-(3-methylbutanoyl)dihydrolipoyllysine (R04097, EC 2.3.1.168). Catalysed by 2-oxoisovalerate dehydrogenase E2 component (dihydrolipoyl transacylase): D0851_14700.
2-Oxoglutarate + Thiamin diphosphate => 3-Carboxy-1-hydroxypropyl-ThPP. 2-Oxoglutarate + Thiamin diphosphate <=> 3-Carboxy-1-hydroxypropyl-ThPP + CO2 (R00621, EC 1.2.4.2). Catalysed by 2-oxoglutarate dehydrogenase E1 component: D0851_00960.
3-Carboxy-1-hydroxypropyl-ThPP + Enzyme N6-(lipoyl)lysine <=> [Dihydrolipoyllysine-residue succinyltransferase] S-succinyldihydrolipoyllysine + Thiamin diphosphate (R03316, EC 1.2.4.2). Catalysed by 2-oxoglutarate dehydrogenase E1 component: D0851_00960.
Links Thiamin diphosphate + 3-Methyl-2-oxobutanoic acid and 2-Methyl-1-hydroxypropyl-ThPP. 3-Methyl-2-oxobutanoic acid + Thiamin diphosphate <=> 2-Methyl-1-hydroxypropyl-ThPP + CO2 (R07599, EC 1.2.4.4). Catalysed by 2-oxoisovalerate dehydrogenase E1 component subunit alpha: D0851_14710; 2-oxoisovalerate dehydrogenase E1 component subunit beta: D0851_14705.
Links 2-Methyl-1-hydroxypropyl-ThPP + Enzyme N6-(lipoyl)lysine and Thiamin diphosphate + [Dihydrolipoyllysine-residue (2-methylpropanoyl)transferase] S-(2-methylpropanoyl)dihydrolipoyllysine. 2-Methyl-1-hydroxypropyl-ThPP + Enzyme N6-(lipoyl)lysine <=> [Dihydrolipoyllysine-residue (2-methylpropanoyl)transferase] S-(2-methylpropanoyl)dihydrolipoyllysine + Thiamin diphosphate (R07600, EC 1.2.4.4). Catalysed by 2-oxoisovalerate dehydrogenase E1 component subunit alpha: D0851_14710; 2-oxoisovalerate dehydrogenase E1 component subunit beta: D0851_14705.
Links Thiamin diphosphate + 4-Methyl-2-oxopentanoate and 3-Methyl-1-hydroxybutyl-ThPP. 4-Methyl-2-oxopentanoate + Thiamin diphosphate <=> 3-Methyl-1-hydroxybutyl-ThPP + CO2 (R07601, EC 1.2.4.4). Catalysed by 2-oxoisovalerate dehydrogenase E1 component subunit alpha: D0851_14710; 2-oxoisovalerate dehydrogenase E1 component subunit beta: D0851_14705.
Links 3-Methyl-1-hydroxybutyl-ThPP + Enzyme N6-(lipoyl)lysine and Thiamin diphosphate + [Dihydrolipoyllysine-residue (2-methylpropanoyl)transferase] S-(3-methylbutanoyl)dihydrolipoyllysine. 3-Methyl-1-hydroxybutyl-ThPP + Enzyme N6-(lipoyl)lysine <=> [Dihydrolipoyllysine-residue (2-methylpropanoyl)transferase] S-(3-methylbutanoyl)dihydrolipoyllysine + Thiamin diphosphate (R07602, EC 1.2.4.4). Catalysed by 2-oxoisovalerate dehydrogenase E1 component subunit alpha: D0851_14710; 2-oxoisovalerate dehydrogenase E1 component subunit beta: D0851_14705.
Links Thiamin diphosphate + (S)-3-Methyl-2-oxopentanoic acid and 2-Methyl-1-hydroxybutyl-ThPP. (S)-3-Methyl-2-oxopentanoic acid + Thiamin diphosphate <=> 2-Methyl-1-hydroxybutyl-ThPP + CO2 (R07603, EC 1.2.4.4). Catalysed by 2-oxoisovalerate dehydrogenase E1 component subunit alpha: D0851_14710; 2-oxoisovalerate dehydrogenase E1 component subunit beta: D0851_14705.
Links 2-Methyl-1-hydroxybutyl-ThPP + Enzyme N6-(lipoyl)lysine and Thiamin diphosphate + [Dihydrolipoyllysine-residue (2-methylpropanoyl)transferase] S-(2-methylbutanoyl)dihydrolipoyllysine. 2-Methyl-1-hydroxybutyl-ThPP + Enzyme N6-(lipoyl)lysine <=> [Dihydrolipoyllysine-residue (2-methylpropanoyl)transferase] S-(2-methylbutanoyl)dihydrolipoyllysine + Thiamin diphosphate (R07604, EC 1.2.4.4). Catalysed by 2-oxoisovalerate dehydrogenase E1 component subunit alpha: D0851_14710; 2-oxoisovalerate dehydrogenase E1 component subunit beta: D0851_14705.
[Dihydrolipoyllysine-residue succinyltransferase] S-glutaryldihydrolipoyllysine => Enzyme N6-(dihydrolipoyl)lysine + Glutaryl-CoA. Glutaryl-CoA + Enzyme N6-(dihydrolipoyl)lysine <=> CoA + [Dihydrolipoyllysine-residue succinyltransferase] S-glutaryldihydrolipoyllysine (R02571, EC 2.3.1.61). Catalysed by 2-oxoglutarate dehydrogenase E2 component (dihydrolipoamide succinyltransferase): D0851_00965.
[Dihydrolipoyllysine-residue succinyltransferase] S-succinyldihydrolipoyllysine => Succinyl-CoA + Enzyme N6-(dihydrolipoyl)lysine. Succinyl-CoA + Enzyme N6-(dihydrolipoyl)lysine <=> CoA + [Dihydrolipoyllysine-residue succinyltransferase] S-succinyldihydrolipoyllysine (R02570, EC 2.3.1.61). Catalysed by 2-oxoglutarate dehydrogenase E2 component (dihydrolipoamide succinyltransferase): D0851_00965.

Other genes on the map:
gcvH (D0851_16090): glycine cleavage system protein GcvH [K02437]

This pathway is Lipoic acid metabolism - Marinobacter sp. Arc7-DN-1.
KEGG pathway mara00785
Class: Metabolism > Metabolism of cofactors and vitamins

Modules complete in this genome:
Pyruvate oxidation, pyruvate => acetyl-CoA (M00307)
Lipoic acid biosynthesis, plants and bacteria, octanoyl-ACP => dihydrolipoyl-E2/H (M00881)
